Lactobacillus reuteri strain 1366 (Tjmoutinho/Lactobacillus): Fatty acid elongation
Organism: Limosilactobacillus reuteri
13 reactions and 2 genes.
The model file names no subsystems; reactions are grouped by the subsystem or pathway that their identifiers have in BiGG, VMH, KEGG or MetaCyc, so a group may be only a fragment of its pathway.

- NAD + (S)-3-Hydroxyhexadecanoyl-CoA ⇌ NADH + H+ + 3-Oxopalmitoyl-CoA in the cytosol. (S)-3-Hydroxyhexadecanoyl-CoA:NAD+ oxidoreductase (EC 1.1.1.211, 1.1.1.35), encoded by 1598_._291_._peg_._512 or 1598_._291_._peg_._512.
- Acetyl-CoA + Myristoyl-CoA ⇌ CoA + 3-Oxopalmitoyl-CoA in the cytosol. myristoyl-CoA:acetylCoA C-myristoyltransferase (EC 2.3.1.155, 2.3.1.16), encoded by 1598_._291_._peg_._660.
- Acetyl-CoA + Hexanoyl-CoA ⇌ CoA + 3-Oxooctanoyl-CoA in the cytosol. Hexanoyl-CoA:acetyl-CoA C-acyltransferase (EC 2.3.1.16), encoded by 1598_._291_._peg_._660.
- NAD + (S)-Hydroxyoctanoyl-CoA ⇌ NADH + H+ + 3-Oxooctanoyl-CoA in the cytosol. (S)-Hydroxyoctanoyl-CoA:NAD+ oxidoreductase (EC 1.1.1.211, 1.1.1.35), encoded by 1598_._291_._peg_._512 or 1598_._291_._peg_._512.
- NAD + (S)-3-Hydroxytetradecanoyl-CoA ⇌ NADH + H+ + 3-Oxotetradecanoyl-CoA in the cytosol. (S)-3-Hydroxytetradecanoyl-CoA:NAD+ oxidoreductase (EC 1.1.1.211, 1.1.1.35), encoded by 1598_._291_._peg_._512 or 1598_._291_._peg_._512.
- Acetyl-CoA + Lauroyl-CoA ⇌ CoA + 3-Oxotetradecanoyl-CoA in the cytosol. Lauroyl-CoA:acetyl-CoA C-acyltransferase (EC 2.3.1.16), encoded by 1598_._291_._peg_._660.
- NAD + (S)-Hydroxydecanoyl-CoA ⇌ NADH + H+ + 3-Oxodecanoyl-CoA in the cytosol. (S)-Hydroxydecanoyl-CoA:NAD+ oxidoreductase (EC 1.1.1.211, 1.1.1.35), encoded by 1598_._291_._peg_._512 or 1598_._291_._peg_._512.
- Acetyl-CoA + Octanoyl-CoA ⇌ CoA + 3-Oxodecanoyl-CoA in the cytosol. Octanoyl-CoA:acetyl-CoA C-acyltransferase (EC 2.3.1.16), encoded by 1598_._291_._peg_._660.
- Acetyl-CoA + Decanoyl-CoA ⇌ CoA + 3-Oxododecanoyl-CoA in the cytosol. Decanoyl-CoA:acetyl-CoA C-acyltransferase (EC 2.3.1.16), encoded by 1598_._291_._peg_._660.
- NAD + (S)-3-Hydroxydodecanoyl-CoA ⇌ NADH + H+ + 3-Oxododecanoyl-CoA in the cytosol. (S)-3-Hydroxydodecanoyl-CoA:NAD+ oxidoreductase (EC 1.1.1.211, 1.1.1.35), encoded by 1598_._291_._peg_._512 or 1598_._291_._peg_._512.
- NAD + (S)-3-Hydroxyacyl-CoA ⇌ NADH + H+ + 3-Oxoacyl-CoA in the cytosol. (3S)-3-Hydroxyacyl-CoA:NAD+ oxidoreductase (EC 1.1.1.-, 1.1.1.211, 1.1.1.35), encoded by 1598_._291_._peg_._512.
- NAD + (S)-Hydroxyhexanoyl-CoA ⇌ NADH + H+ + 3-Oxohexanoyl-CoA in the cytosol. (S)-Hydroxyhexanoyl-CoA:NAD+ oxidoreductase (EC 1.1.1.211, 1.1.1.35), encoded by 1598_._291_._peg_._512 or 1598_._291_._peg_._512.
- Acetyl-CoA + Butyryl-CoA ⇌ CoA + 3-Oxohexanoyl-CoA in the cytosol. butanoyl-CoA:acetyl-CoA C-butanoyltransferase (EC 2.3.1.16, 2.3.1.9), encoded by 1598_._291_._peg_._660 or 1598_._291_._peg_._660.

Genes: 1598_._291_._peg_._512, 1598_._291_._peg_._660